One subsystem of 1950378.0 (lanl/friendlyNets), a genome-scale metabolic model of Bacteroidales bacterium UBA1176: 45 reactions and 20 genes.
The model file names no subsystems; reactions are grouped by the subsystem or pathway that their identifiers have in BiGG, VMH, KEGG or MetaCyc, so a group may be only a fragment of its pathway.

- ATP + CMP + H+ ⇌ ADP + CDP in the cytosol. ATP:CMP phosphotransferase (EC 2.7.4.14, 2.7.4.25), encoded by MDA3823720.1.
- ATP + CDP → ADP + CTP in the cytosol. ATP:CDP phosphotransferase (EC 2.7.4.6), no gene assigned.
- H2O + CTP + H+ → NH3 + UTP in the cytosol. CTP aminohydrolase (EC 3.5.4.13), encoded by MDA3821865.1.
- H2O + UTP → PPi + 2 H+ + UMP in the cytosol. Uridine triphosphate pyrophosphohydrolase (EC 3.6.1.19, 3.6.1.8), encoded by MDA3821588.1.
- dATP + Uridine ⇌ dADP + H+ + UMP in the cytosol. dATP:uridine 5'-phosphotransferase (EC 2.7.1.48), encoded by MDA3821784.1.
- H2O + UMP → Phosphate + Uridine in the cytosol. Uridine 5'-monophosphate phosphohydrolase (EC 3.1.3.5), encoded by MDA3823972.1 or MDA3823468.1.
- Uridine + TTP → H+ + UMP + dTDP in the cytosol. dTTP:uridine 5'-phosphotransferase (EC 2.7.1.48), encoded by MDA3821784.1.
- dGTP + Uridine ⇌ H+ + UMP + dGDP in the cytosol. dGTP:uridine 5'-phosphotransferase (EC 2.7.1.48), encoded by MDA3821784.1.
- ATP + H+ + UMP ⇌ ADP + UDP in the cytosol. ATP:UMP phosphotransferase (EC 2.7.4.14, 2.7.4.22, 2.7.4.4), encoded by MDA3822902.1.
- Uridine + dCTP ⇌ H+ + UMP + dCDP in the cytosol. dCTP:uridine 5'-phosphotransferase (EC 2.7.1.48), encoded by MDA3821784.1.
- Uridine + dUTP ⇌ H+ + UMP + dUDP in the cytosol. dUTP:uridine 5'-phosphotransferase (EC 2.7.1.48), encoded by MDA3821784.1.
- ITP + Uridine ⇌ IDP + H+ + UMP in the cytosol. ITP:uridine 5'-phosphotransferase (EC 2.7.1.48), encoded by MDA3821784.1.
- dUTP + Cytidine ⇌ dUDP + CMP + H+ in the cytosol. dUTP:cytidine 5'-phosphotransferase (EC 2.7.1.48), encoded by MDA3821784.1.
- dCMP + ATP + H+ ⇌ dCDP + ADP in the cytosol. ATP:dCMP phosphotransferase (EC 2.7.4.14, 2.7.4.25), encoded by MDA3823720.1.
- dCTP + Cytidine ⇌ CMP + H+ + dCDP in the cytosol. dCTP:cytidine 5'-phosphotransferase (EC 2.7.1.48), encoded by MDA3821784.1.
- dGTP + Cytidine ⇌ CMP + H+ + dGDP in the cytosol. dGTP:cytidine 5'-phosphotransferase (EC 2.7.1.48), encoded by MDA3821784.1.
- ATP + dTDP → ADP + TTP in the cytosol. ATP:dTDP phosphotransferase (EC 2.7.4.6), no gene assigned.
- TTP + Cytidine → CMP + H+ + dTDP in the cytosol. dTTP:cytidine 5'-phosphotransferase (EC 2.7.1.48), encoded by MDA3821784.1.
- UTP + Uridine → UDP + H+ + UMP in the cytosol. UTP:uridine 5'-phosphotransferase (EC 2.7.1.48), encoded by MDA3821784.1.
- GTP + Uridine → GDP + H+ + UMP in the cytosol. GTP:uridine 5'-phosphotransferase (EC 2.7.1.48), encoded by MDA3821784.1.
- ATP + Uridine → ADP + H+ + UMP in the cytosol. ATP:uridine 5'-phosphotransferase (EC 2.7.1.48), encoded by MDA3821784.1.
- dATP + Cytidine ⇌ CMP + H+ + dADP in the cytosol. dATP:cytidine 5'-phosphotransferase (EC 2.7.1.48), encoded by MDA3821784.1.
- H2O + ATP + L-Glutamine + UTP → ADP + Phosphate + L-Glutamate + CTP + 2 H+ in the cytosol. UTP:L-glutamine amido-ligase (ADP-forming) (EC 6.3.4.2), encoded by MDA3824074.1.
- H2O + CTP → PPi + CMP + 2 H+ in the cytosol. CTP diphosphohydrolase (diphosphate-forming) (EC 3.6.1.-, 3.6.1.65, 3.6.1.8), encoded by MDA3821588.1.
- ATP + NH3 + UTP → ADP + Phosphate + CTP + 2 H+ in the cytosol. UTP:ammonia ligase(ADP-forming) (EC 6.3.4.2), encoded by MDA3824074.1.
- UTP + Cytidine → UDP + CMP + H+ in the cytosol. UTP:cytidine 5'-phosphotransferase (EC 2.7.1.48), encoded by MDA3821784.1.
- Orotidylic acid + H+ → UMP + CO2 in the cytosol. orotidine-5'-phosphate carboxy-lyase (UMP-forming) (EC 4.1.1.23), encoded by MDA3823081.1.
- H2O + S-Dihydroorotate ⇌ N-Carbamoyl-L-aspartate + H+ in the cytosol. (S)-Dihydroorotate amidohydrolase (EC 3.5.2.3), encoded by MDA3823709.1.
- H2O + CMP → Phosphate + Cytidine in the cytosol. Cytidine-5'-monophosphate phosphohydrolase (EC 3.1.3.5, 3.1.3.91), encoded by MDA3823972.1 or MDA3823468.1.
- GTP + Cytidine → GDP + CMP + H+ in the cytosol. GTP:cytidine 5'-phosphotransferase (EC 2.7.1.-, 2.7.1.48), encoded by MDA3821784.1.
- ATP + Cytidine → ADP + CMP + H+ in the cytosol. ATP:cytidine 5'-phosphotransferase (EC 2.7.1.-, 2.7.1.213, 2.7.1.48), encoded by MDA3821784.1.
- H2O + 2 ATP + L-Glutamine + H2CO3 → 2 ADP + Phosphate + L-Glutamate + 2 H+ + Carbamoylphosphate in the cytosol. hydrogen-carbonate:L-glutamine amido-ligase (ADP-forming, carbamate-phosphorylating) (EC 6.3.5.5), encoded by (MDA3821499.1 or MDA3823708.1) and MDA3824177.1.
- L-Aspartate + Carbamoylphosphate → Phosphate + H+ + N-Carbamoyl-L-aspartate in the cytosol. Carbamoyl-phosphate:L-aspartate carbamoyltransferase (EC 2.1.3.2), encoded by MDA3821112.1.
- H2O + H+ + dCTP → NH3 + dUTP in the cytosol. dCTP aminohydrolase (EC 3.5.4.13), encoded by MDA3821865.1.
- H2O + dUTP → PPi + 2 H+ + dUMP in the cytosol. dUTP nucleotidohydrolase (EC 3.6.1.19, 3.6.1.23), encoded by MDA3822974.1.
- H2O + dUMP → Phosphate + Deoxyuridine in the cytosol. 2'-Deoxyuridine 5'-monophosphate phosphohydrolase (EC 3.1.3.5), encoded by MDA3823468.1 or MDA3823972.1 or MDA3823972.1.
- Phosphate + Deoxyuridine ⇌ Uracil + deoxyribose-1-phosphate in the cytosol. deoxyuridine:orthophosphate 2-deoxy-D-ribosyltransferase (EC 2.4.2.1, 2.4.2.23, 2.4.2.3), encoded by MDA3821671.1.
- Uracil + PRPP → PPi + H+ + UMP in the cytosol. UMP:diphosphate phospho-alpha-D-ribosyltransferase (EC 2.4.2.9), encoded by MDA3821113.1 and MDA3823809.1.
- NADPH + H+ + trdox ⇌ NADP + trdrd in the cytosol. NADPH:oxidized-thioredoxin oxidoreductase (EC 1.6.4.5, 1.8.1.9), encoded by MDA3821547.1.
- H2O + dCMP → Deoxycytidine + Phosphate in the cytosol. 2'-Deoxycytidine 5'-monophosphate phosphohydrolase (EC 3.1.3.-, 3.1.3.5), encoded by MDA3823972.1 or MDA3823468.1.
- ATP + Deoxycytidine → ADP + H+ + dCMP in the cytosol. ATP:deoxycitidine 5'-phosphotransferase (EC 2.7.1.145, 2.7.1.74), no gene assigned.
- H2O + H+ + dCMP → dUMP + NH3 in the cytosol. dCMP aminohydrolase (EC 3.5.4.12), encoded by MDA3821152.1.
- dTMP + H2O → Phosphate + Thymidine in the cytosol. Thymidylate 5'-phosphohydrolase (EC 3.1.3.35, 3.1.3.5), encoded by MDA3823972.1 or MDA3823468.1.
- ATP + Thymidine → ADP + H+ + dTMP in the cytosol. ATP:thymidine 5'-phosphotransferase (EC 2.7.1.21), no gene assigned.
- ATP + H+ + dTMP → ADP + dTDP in the cytosol. ATP:dTMP phosphotransferase (EC 2.7.4.12, 2.7.4.13, 2.7.4.9), no gene assigned.

Subsystem: Pyrimidine metabolism